One subsystem of AGORA2 Enterococcus faecalis str Symbioflor 1, a genome-scale metabolic model of Enterococcus faecalis str Symbioflor 1, version 2.01: 7 reactions and 18 genes.

- S-Alkyl-L-cysteine S-oxide <=> 2-aminoacrylic acid + Alkyl sulfenate in the cytosol. S-Alkyl-L-cysteine S-oxide alkyl-sulfenate-lyase, encoded by WP_002389534.1 or WP_025187667.1 or EFS1_RS11815 or EFS1_RS13765.
- 2 Aryl thiol + Hydroperoxide <=> H2O + alcohol + Oxidized thiol-containing reductant (R-S-S-R) in the cytosol. thiol-containing-reductant:hydroperoxide oxidoreductase, encoded by WP_002386234.1 or WP_002356396.1.
- Acetoacetate + Coenzyme M + NADP+ <=> CO2 + NADPH + 2-(2-Oxopropylthio)ethanesulfonate in the cytosol. 2-mercaptoethanesulfonate,acetoacetate:NADP+ oxidoreductase, encoded by WP_002357780.1.
- H2O + S-Methyl-3-phospho-1-thio-D-glycerate <=> H+ + S-Methyl-1-thio-D-glycerate + phosphate in the cytosol. S-Methyl-3-phospho-1-thio-D-glycerate phosphohydrolase, encoded by EFS1_RS11915 or WP_002355436.1.
- hydrogen cyanide + thiosulfate(2-) <=> H+ + Sulfite + thiocyanate in the cytosol. Thiosulfate Sulfurtransferase (EC 2.8.1.1), encoded by WP_010709068.1.
- 2 Reduced glutathione + thiosulfate(2-) <=> Oxidized glutathione + Hydrogen sulfide + Sulfite in the cytosol. Thiosulfate thiol sulfurtransferase, encoded by WP_002366913.1 or WP_002356959.1 or EFS1_RS08920 or WP_002411116.1 or EFS1_RS10495.
- H+ + NADPH + Oxidized thioredoxin <=> NADP+ + Reduced thioredoxin in the cytosol. Thioredoxin reductase (EC 1.8.1.9), encoded by WP_002362507.1 or EFS1_RS06040 or EFS1_RS11830.

Genes: WP_002389534.1, WP_025187667.1, EFS1_RS11815, EFS1_RS13765, WP_002386234.1, WP_002356396.1, WP_002357780.1, EFS1_RS11915, WP_002355436.1, WP_010709068.1, WP_002362507.1, EFS1_RS06040, EFS1_RS11830, WP_002366913.1, WP_002356959.1, EFS1_RS08920, WP_002411116.1, EFS1_RS10495

Subsystem: Sulfur metabolism